# Cardiolipin Biosynthesis CL(16:0/20:2(11Z,14Z)/20:2(11Z,14Z)/18:0) (SMP0207089)

Organism: Homo sapiens
Category: Metabolic

## Description
Cardiolipin (CL) is an important component of the inner mitochondrial membrane where it constitutes about 20% of the total lipid composition. It is essential for the optimal function of numerous enzymes that are involved in mitochondrial energy metabolism (Wikipedia). Cardiolipin biosynthesis occurs mainly in the mitochondria, but there also exists an alternative synthesis route for CDP-diacylglycerol that takes place in the endoplasmic reticulum. This second route may supplement this pathway. All membrane-localized enzymes are coloured dark green in the image. First, dihydroxyacetone phosphate (or glycerone phosphate) from glycolysis is used by the cytosolic enzyme glycerol-3-phosphate dehydrogenase [NAD(+)] to synthesize sn-glycerol 3-phosphate. Second, the mitochondrial outer membrane enzyme glycerol-3-phosphate acyltransferase esterifies an acyl-group to the sn-1 position of sn-glycerol 3-phosphate to form 1-acyl-sn-glycerol 3-phosphate (lysophosphatidic acid or LPA). Third, the enzyme 1-acyl-sn-glycerol-3-phosphate acyltransferase converts LPA into phosphatidic acid (PA or 1,2-diacyl-sn-glycerol 3-phosphate) by esterifying an acyl-group to the sn-2 position of the glycerol backbone. PA is then transferred to the inner mitochondrial membrane to continue cardiolipin synthesis. Fourth, magnesium-dependent phosphatidate cytidylyltransferase catalyzes the conversion of PA into CDP-diacylglycerol. Fifth, CDP-diacylglycerol--glycerol-3-phosphate 3-phosphatidyltransferase synthesizes phosphatidylglycerophosphate (PGP). Sixth, phosphatidylglycerophosphatase and protein-tyrosine phosphatase dephosphorylates PGP to form phosphatidylglycerol (PG). Last, cardiolipin synthase catalyzes the synthesis of cardiolipin by transferring a phosphatidyl group from a second CDP-diacylglycerol to PG. It requires a divalent metal cation cofactor.

## Reactions among these elements
1. Dihydroxyacetone phosphate + NADH => Glycerol 3-phosphate + NAD; catalysed by Glycerol-3-phosphate dehydrogenase [NAD(+)], cytoplasmic (GPD1)
2. LysoPA(16:0/0:0) + Eicosadienoyl-CoA => Coenzyme A + PA(16:0/20:2(11Z,14Z)); catalysed by 1-Acyl-sn-glycerol-3-phosphate acyltransferase epsilon

## Proteins
Glycerol-3-phosphate dehydrogenase [NAD(+)], cytoplasmic (GPD1, P21695); 1-Acyl-sn-glycerol-3-phosphate acyltransferase epsilon (AGPAT5, Q9NUQ2); Phosphatidate cytidylyltransferase 2 (CDS2, O95674); CDP-diacylglycerol--glycerol-3-phosphate 3-phosphatidyltransferase, mitochondrial (PGS1, Q32NB8); Phosphatidylglycerophosphatase and protein-tyrosine phosphatase 1 (PTPMT1, Q8WUK0); Cardiolipin synthase (CRLS1, Q9UJA2); Glycerol-3-phosphate acyltransferase

## Genes in the diagram
GPAM

## Metabolites
Coenzyme A; Cytidine monophosphate; Cytidine triphosphate; Dihydroxyacetone phosphate; Eicosadienoyl-CoA; Glycerol 3-phosphate; Hydrogen Ion; LysoPA(16:0/0:0); NAD; NADH; PA(16:0/20:2(11Z,14Z)); PG(16:0/16:0); Phosphate; Pyrophosphate; Water

## References
PMID 16678169, PMID 21173190, PMID 22409430, PMID 18238778, PMID 24549054, PMID 7772607, PMID 14702039, PMID 17974005